okenone biosynthesis in Stanieria cyanosphaera
Subsystem of Stanieria-Cyanosphaera (paromita98/RECONSTRUCTION-OF-GENOME-SCALE-METABOLIC-MODEL), a genome-scale metabolic model of Stanieria cyanosphaera. It holds 13 reactions and 2 genes.

1. carotenoid beta-end group lyase (decyclizing) (rxn03646_c0), EC 5.5.1.19
   Lycopene -> gamma-Carotene  (cytosol)
   Genes: NC_019748_1_4429279_4427285

2. lycopene hydro-lyase (1-hydroxy-1,2-dihydrolycopene-forming) (rxn07347_c0), EC 4.2.1.131
   H2O + gamma-Carotene -> 1'-Hydroxy-gamma-carotene  (cytosol)
   Genes: NC_019748_1_2603259_2602465

3. carotenoid beta-end group lyase (decyclizing) (rxn11574_c0), EC 5.5.1.19
   gamma-Carotene -> beta-Carotene  (cytosol)
   Genes: NC_019748_1_4429279_4427285

4. carotenoid beta-end group lyase (decyclizing) (rxn04771_c0), EC 5.5.1.19
   delta-Carotene -> alpha-Carotene  (cytosol)
   Genes: NC_019748_1_4429279_4427285

5. lycopene hydro-lyase (1-hydroxy-1,2-dihydrolycopene-forming) (rxn07350_c0), EC 4.2.1.131
   H2O + Lycopene -> Rhodopin  (cytosol)
   Genes: NC_019748_1_2603259_2602465

6. lycopene hydro-lyase (1-hydroxy-1,2-dihydrolycopene-forming) (rxn07353_c0), EC 4.2.1.131
   H2O + Anhydrorhodovibrin <-> Rhodovibrin  (cytosol)
   Genes: NC_019748_1_2603259_2602465

7. lycopene hydro-lyase (1-hydroxy-1,2-dihydrolycopene-forming) (rxn07359_c0), EC 4.2.1.131
   H2O + 3,4-Dihydroanhydrorhodovibrin <-> 3',4'-Dihydrorhodovibrin  (cytosol)
   Genes: NC_019748_1_2603259_2602465

8. lycopene hydro-lyase (1-hydroxy-1,2-dihydrolycopene-forming) (rxn07363_c0), EC 4.2.1.131
   H2O + Neurosporene -> Chloroxanthin  (cytosol)
   Genes: NC_019748_1_2603259_2602465

9. lycopene hydro-lyase (1-hydroxy-1,2-dihydrolycopene-forming) (rxn07367_c0), EC 4.2.1.131
   H2O + Spheroidene <-> Hydroxyspheroidene  (cytosol)
   Genes: NC_019748_1_2603259_2602465

10. lycopene hydro-lyase (1-hydroxy-1,2-dihydrolycopene-forming) (rxn07370_c0), EC 4.2.1.131
   H2O + Spheroidenone <-> Hydroxyspheroidenone  (cytosol)
   Genes: NC_019748_1_2603259_2602465

11. lycopene hydro-lyase (1-hydroxy-1,2-dihydrolycopene-forming) (rxn07374_c0), EC 4.2.1.131
   H2O + Chlorobactene -> Hydroxychlorobactene  (cytosol)
   Genes: NC_019748_1_2603259_2602465

12. carotenoid beta-end group lyase (decyclizing) (rxn11625_c0), EC 5.5.1.19
   Neurosporene -> beta-Zeacarotene  (cytosol)
   Genes: NC_019748_1_4429279_4427285

13. carotenoid beta-end group lyase (decyclizing) (rxn07646_c0), EC 5.5.1.19
   beta-Zeacarotene -> 7,8-Dihydro-beta-carotene  (cytosol)
   Genes: NC_019748_1_4429279_4427285